One subsystem of AGORA2 Sarcina nov ERR1022347, a genome-scale metabolic model of Sarcina nov ERR1022347, version 2.01: 3 reactions and 2 genes.

reaction | equation | compartment | EC | gene rule | PMID
6, 7-Dihydropteridine Reductase | 6,7-dihydrobiopterin + H+ + NADH => NAD+ + 5,6,7,8-tetrahydrobiopterin | cytosol | 1.5.1.34 | ERR1022347.contigs.RAST.CDS.506 | -
GTP Cyclohydrolase I | GTP + H2O => 7,8-dihydroneopterin 3-triphosphate(4-) + Formate + H+ | cytosol | 3.5.4.16 | ERR1022347.contigs.RAST.CDS.2313 | -
NADPH:6, 7-Dihydropteridine Oxidoreductase Ec:1.5.1.34 | 6,7-dihydrobiopterin + H+ + NADPH => NADP+ + 5,6,7,8-tetrahydrobiopterin | cytosol | - | ERR1022347.contigs.RAST.CDS.506 | -

Genes: ERR1022347.contigs.RAST.CDS.506, ERR1022347.contigs.RAST.CDS.2313

Subsystem: Tetrahydrobiopterin metabolism